A KEGG organism pathway
Organism: Vibrio parahaemolyticus O1:K33 CDC_K4557 (Prokaryotes > Bacteria > other Gammaproteobacteria > Vibrio)
Projected from a reference pathway through KEGG orthologs, so not all of it need apply to this organism.

Reactions:
* 2-Hydroxy-2,4-pentadienoate => 4-Hydroxy-2-oxopentanoate. 2-Hydroxy-2,4-pentadienoate + H2O <=> 4-Hydroxy-2-oxopentanoate (R02601, EC 4.2.1.80). Catalysed by 2-keto-4-pentenoate hydratase: M636_02920.
* Phenylpyruvate <=> L-Phenylalanine. L-Phenylalanine + 2-Oxoglutarate <=> Phenylpyruvate + L-Glutamate (R00694, EC 2.6.1.1, 2.6.1.57, 2.6.1.9). Catalysed by aspartate aminotransferase: M636_04100; histidinol-phosphate aminotransferase: M636_16090; aromatic-amino-acid transaminase: M636_12330.
* D-Phenylalanine => Phenylpyruvate. D-Phenylalanine + H2O + Quinone <=> Phenylpyruvate + Ammonia + Hydroquinone (R01374, EC 1.4.5.1). Catalysed by D-amino-acid dehydrogenase: M636_18710.
* Phenylpyruvate => 2-Hydroxyphenylacetate. Phenylpyruvate + Oxygen <=> 2-Hydroxyphenylacetate + CO2 (R01372, EC 1.13.11.27). Catalysed by 4-hydroxyphenylpyruvate dioxygenase: M636_15075.
* L-Phenylalanine => N-Acetyl-L-phenylalanine. Acetyl-CoA + L-Phenylalanine <=> CoA + N-Acetyl-L-phenylalanine (R00693, EC 2.3.1.53). Catalysed by L-phenylalanine/L-methionine N-acetyltransferase: M636_06280.
* L-Phenylalanine => 2-Phenylacetamide. L-Phenylalanine + Oxygen <=> 2-Phenylacetamide + CO2 (R00698, EC 1.11.1.21). Catalysed by catalase-peroxidase: M636_03300, M636_01485.
* L-Phenylalanine => L-Tyrosine. Tetrahydrobiopterin + L-Phenylalanine + Oxygen <=> Dihydrobiopterin + L-Tyrosine + H2O (R01795, EC 1.14.16.1). Catalysed by phenylalanine-4-hydroxylase: phhA (M636_02105).

Compounds on the reference map, across all species:
Pyruvate; Acetyl-CoA; Succinate; L-Phenylalanine; L-Tyrosine; Acetaldehyde; Succinyl-CoA; Fumarate; Phenylpyruvate; trans-Cinnamate; Benzoyl-CoA; Phenylacetyl-CoA; 2-Hydroxy-2,4-pentadienoate; Phenylacetaldehyde; 4-Hydroxyphenylacetate; 3-(2-Hydroxyphenyl)propanoate; trans-2-Hydroxycinnamate; alpha-Oxo-benzeneacetic acid; 3-Oxoadipyl-CoA; D-Phenylalanine; 2-Phenylacetamide; 2-Hydroxy-3-phenylpropenoate; N-Acetyl-L-phenylalanine; 4-Hydroxy-2-oxopentanoate; 3-(2,3-Dihydroxyphenyl)propanoate; Phenylacetylglutamine; 2-Hydroxy-6-oxonona-2,4-diene-1,9-dioate; Phenethylamine; 3-Hydroxyphenylacetate; Phenylacetylglycine; Phenyllactate; Phenylpropanoate; 2-Hydroxyphenylacetate; Phenylethyl alcohol; 2,6-Dihydroxyphenylacetate; Phenylacetic acid; 3-(3-Hydroxyphenyl)propanoic acid; cis-3-(Carboxy-ethyl)-3,5-cyclo-hexadiene-1,2-diol; trans-3-Hydroxycinnamate; cis-3-(3-Carboxyethenyl)-3,5-cyclohexadiene-1,2-diol; trans-2,3-Dihydroxycinnamate; 2-Hydroxy-6-ketononatrienedioate; 5-Carboxy-2-pentenoyl-CoA; (3S)-3-Hydroxyadipyl-CoA; Phenylglyoxylyl-CoA; 3-Oxo-5,6-dehydrosuberyl-CoA; 3-Oxo-5,6-dehydrosuberyl-CoA semialdehyde; 2-Oxepin-2(3H)-ylideneacetyl-CoA; 2-(1,2-Epoxy-1,2-dihydrophenyl)acetyl-CoA

This pathway is Phenylalanine metabolism - Vibrio parahaemolyticus O1:K33 CDC_K4557.
KEGG pathway vpk00360
Class: Metabolism > Amino acid metabolism

Related pathways:
* Glycolysis / Gluconeogenesis; Citrate cycle (TCA cycle); Tyrosine metabolism; Benzoate degradation; Phenylalanine, tyrosine and tryptophan biosynthesis; Styrene degradation
